Vitamin B6 metabolism in Escherichia coli KTE87
Subsystem of AGORA2 Escherichia coli KTE87, a genome-scale metabolic model of Escherichia coli KTE87, version 2.01. It holds 15 reactions and 23 genes.

1. Erythrose 4-phosphate dehydrogenase (E4PD), EC 1.2.1.72
   D-Erythrose 4-phosphate + H2O + NAD+ <-> 4-Phospho-D-erythronate + 2 H+ + NADH  (cytosol)
   Genes: 1182692.3.1941.peg
   MetaNetX MNXR1822

2. Erythronate 4-phosphate (4per) dehydrogenase (PERD), EC 1.1.1.290
   4-Phospho-D-erythronate + NAD+ <-> H+ + NADH + 2-Oxo-3-hydroxy-4-phosphobutanoate  (cytosol)
   Genes: 1182692.3.1543_4.peg or 1182692.3.3035_3.peg or 1182692.3.3487_4.peg
   MetaNetX MNXR4160

3. O-Phospho-4-hydroxy-L-threonine:2-oxoglutarate aminotransferase (OHPBAT), EC 2.6.1.52
   L-glutamate + 2-Oxo-3-hydroxy-4-phosphobutanoate <-> 2-Oxoglutarate + O-Phospho-4-hydroxy-L-threonine  (cytosol)
   Genes: 1182692.3.1435.peg
   MetaNetX MNXR32039

4. 4-Hydroxy-L-threonine synthase (4HTHRS), EC 4.2.3.1
   H2O + O-Phospho-4-hydroxy-L-threonine -> 4-Hydroxy-L-threonine + phosphate  (cytosol)
   Genes: A1W7_RS22220 or WP_000781042.1
   MetaNetX MNXR239

5. NAD-dependent threonine 4-phosphate dehydrogenase (PHTHRDH), EC 1.1.1.262
   NAD+ + O-Phospho-4-hydroxy-L-threonine <-> 2-Amino-3-oxo-4-phosphonooxybutyrate + H+ + NADH  (cytosol)
   Genes: 1182692.3.428_6.peg
   MetaNetX MNXR85368

6. 4-hydroxythreonine-4-phosphate dehydrogenase (AMOPBHL), EC 1.1.1.262
   2-Amino-3-oxo-4-phosphonooxybutyrate + H+ -> 3-Amino-2-oxopropyl phosphate + CO2  (cytosol)
   Genes: A1W7_RS18420 or WP_001059575.1 or A1W7_RS21970 or WP_000241229.1
   MetaNetX MNXR85587

7. pyridoxine 5-phosphate synthase (PDX5PSYN), EC 2.6.99.2
   3-Amino-2-oxopropyl phosphate + 1-deoxy-D-xylulose 5-phosphate -> 2 H2O + H+ + Pyridoxine 5-phosphate + phosphate  (cytosol)
   Genes: 1182692.3.3246.peg
   MetaNetX MNXR8716

8. Pyridoxine 5-Phosphate Oxidase (PDX5PO), EC 1.4.3.5
   O2 + Pyridoxine 5-phosphate -> Hydrogen peroxide + Pyridoxal 5-phosphate  (cytosol)
   Genes: 1182692.3.2180.peg
   MetaNetX MNXR4138

9. Pyridoxal 5-Phosphate Phosphatase (PYDXPP), EC 3.1.3.74
   H2O + Pyridoxal 5-phosphate -> phosphate + Pyridoxal  (cytosol)
   Genes: 1182692.3.1292_16.peg
   Rhea 20536; KEGG R00173; MetaNetX MNXR103368

10. Pyridoxal Kinase (PYDXK), EC 2.7.1.35
   ATP + Pyridoxal -> ADP + H+ + Pyridoxal 5-phosphate  (cytosol)
   Genes: 1182692.3.2178_11.peg or 1182692.3.3117_11.peg
   Rhea 10227; KEGG R00174; MetaNetX MNXR103361

11. pyridoxine 5-phosphate oxidase (anaerboic (PDX5PO2), EC 1.4.3.5
   NAD+ + Pyridoxine 5-phosphate -> H+ + NADH + Pyridoxal 5-phosphate  (cytosol)

12. 4-(phosphonooxy)threonine:NAD oxidoreductase (POTOR)
   NAD+ + O-Phospho-4-hydroxy-L-threonine <-> 3-Amino-2-oxopropyl phosphate + CO2 + NADH  (cytosol)
   Genes: WP_000241229.1 or WP_001059575.1 or A1W7_RS18420 or A1W7_RS21970

13. Pyridoxamine Kinase (PYDAMK), EC 2.7.1.35
   ATP + Pyridoxamine -> ADP + H+ + Pyridoxamine 5-phosphate  (cytosol)
   Genes: (A1W7_RS09485 or A1W7_RS13930 or WP_001443142.1) or (WP_000241663.1 or A1W7_RS22225)
   Rhea 25107; KEGG R02493; MetaNetX MNXR103357

14. Pyridoxamine 5-Phosphate Oxidase (PYAM5POr), EC 1.4.3.5
   H2O + O2 + Pyridoxamine 5-phosphate -> Hydrogen peroxide + Ammonium + Pyridoxal 5-phosphate  (cytosol)
   Genes: A1W7_RS13920
   MetaNetX MNXR84084

15. Pyridoxine Kinase (PYDXNK), EC 2.7.1.35
   ATP + Pyridoxine -> ADP + H+ + Pyridoxine 5-phosphate  (cytosol)
   Genes: (A1W7_RS09485 or A1W7_RS13930 or WP_001443142.1) or (A1W7_RS22225 or WP_000241663.1)
   Rhea 25111; KEGG R01909; MetaNetX MNXR103362

Genes: A1W7_RS22220, WP_000781042.1, A1W7_RS18420, WP_001059575.1, A1W7_RS21970, WP_000241229.1, 1182692.3.1941.peg, 1182692.3.1435.peg, 1182692.3.2180.peg, 1182692.3.3246.peg, 1182692.3.1543_4.peg, 1182692.3.3035_3.peg, 1182692.3.3487_4.peg, 1182692.3.428_6.peg, A1W7_RS13920, A1W7_RS09485, A1W7_RS13930, WP_001443142.1, WP_000241663.1, A1W7_RS22225, 1182692.3.2178_11.peg, 1182692.3.3117_11.peg, 1182692.3.1292_16.peg